Gut microbiome atlas model msp_0385: Glycolysis / Gluconeogenesis
Organism: [Ruminococcaceae] bacterium D16 / Clostridiales bacterium Choco116 (metagenomic species pangenome msp_0385)
17 reactions.
The model file names no subsystems; reactions are grouped by the subsystem or pathway that their identifiers have in BiGG, VMH, KEGG or MetaCyc, so a group may be only a fragment of its pathway.

1. ATP:oxaloacetate carboxy-lyase (transphosphorylating) (rxn00247), EC 4.1.1.49
   ATP + Oxaloacetate + H+ → ADP + CO2 + Phosphoenolpyruvate  (cytosol)

2. ATP:pyruvate O2-phosphotransferase (rxn00148), EC 2.7.1.40
   ADP + Phosphoenolpyruvate → ATP + Pyruvate  (cytosol)

3. pyruvate:thiamin diphosphate acetaldehydetransferase (rxn00011), EC 1.2.4.1, 2.2.1.6, 4.1.1.1
   Pyruvate + TPP + H+ → CO2 + 2-Hydroxyethyl-ThPP  (cytosol)

4. (S)-Lactate:NAD+ oxidoreductase (rxn00499), EC 1.1.1.27
   NADH + Pyruvate + H+ → NAD + L-Lactate  (cytosol)

5. pyruvate:ferredoxin 2-oxidoreductase (CoA-acetylating) (rxn13974), EC 1.2.7.1
   CoA + Pyruvate + 2 Oxidizedferredoxin → CO2 + Acetyl-CoA + 2 H+ + 2 Reducedferredoxin  (cytosol)

6. 2-Phospho-D-glycerate hydro-lyase (rxn00459), EC 4.2.1.11
   2-Phospho-D-glycerate ⇌ H2O + Phosphoenolpyruvate  (cytosol)

7. Acetaldehyde:NAD+ oxidoreductase (rxn00506), EC 1.2.1.3, 1.2.1.5
   H2O + NAD + Acetaldehyde → NADH + Acetate + 2 H+  (cytosol)

8. alpha-D-Glucose 1-phosphate 1,6-phosphomutase (rxn00704), EC 5.4.2.2, 5.4.2.5
   Glucose-1-phosphate ⇌ D-glucose-6-phosphate  (cytosol)

9. alpha-D-Glucose 6-phosphate ketol-isomerase (rxn01977), EC 5.1.3.15, 5.3.1.9
   D-glucose-6-phosphate ⇌ beta-D-Glucose 6-phosphate  (cytosol)

10. beta-D-Glucose 6-phosphate ketol-isomerase (rxn02380), EC 5.3.1.9
   beta-D-Glucose 6-phosphate ⇌ D-fructose-6-phosphate  (cytosol)

11. D-Glyceraldehyde-3-phosphate ketol-isomerase (rxn00747), EC 5.3.1.1
   Glyceraldehyde3-phosphate ⇌ Glycerone-phosphate  (cytosol)

12. D-Glyceraldehyde-3-phosphate:NAD+ oxidoreductase(phosphorylating) (rxn00781), EC 1.2.1.12, 1.2.1.13, 1.2.1.59
   NAD + Phosphate + Glyceraldehyde3-phosphate ⇌ NADH + 1,3-Bisphospho-D-glycerate  (cytosol)

13. ATP:3-phospho-D-glycerate 1-phosphotransferase (rxn01100), EC 2.7.2.3
   ADP + 1,3-Bisphospho-D-glycerate → ATP + H+ + 3-Phosphoglycerate  (cytosol)

14. 2-Phospho-D-glycerate 2,3-phosphomutase (rxn01106), EC 5.4.2.1, 5.4.2.4
   2-Phospho-D-glycerate ⇌ 3-Phosphoglycerate  (cytosol)

15. alpha-D-Glucose 1-epimerase (rxn01171), EC 5.1.3.3
   D-Glucose ⇌ beta-D-Glucose  (cytosol)

16. ATP:D-glucose 6-phosphotransferase (rxn01169), EC 2.7.1.1, 2.7.1.2
   ATP + beta-D-Glucose → ADP + beta-D-Glucose 6-phosphate  (cytosol)

17. Protein-N(pai)-phosphohistidine:sugar N(pai)-phosphotransferase (rxn06231), EC 2.7.1.69
   D-Glucose + H+ + Protein N-pros-phosphohistidine → D-glucose-6-phosphate + Protein histidine  (cytosol)